Glycerophospholipid metabolism in an organism or community that the file does not name
Subsystem of SRR9220161.asm1 (Gibbons-Lab/2021_microbiome_course_data), a genome-scale metabolic model of an organism or community that the file does not name. It holds 162 reactions and 29 genes.
The model file names no subsystems; reactions are grouped by the subsystem or pathway that their identifiers have in BiGG, VMH, KEGG or MetaCyc, so a group may be only a fragment of its pathway.

reaction | equation | compartment | EC | gene rule | PMID
2AACLPGT161: 2 acyl acyl carrier protein glycerophospho glycerol acyltransferase  n C160 | 2-Acyl-sn-glycero-3-phosphoglycerol (n-C16:1) + Cis-hexadec-9-enoyl-[acyl-carrier protein] (n-C16:1) => Acyl carrier protein + Phosphatidylglycerol (dihexadec-9-enoyl, n-C16:1) | cytosol | - | k141_273_38 | -
2AACLPPEAT161: 2 acyl acyl carrier protein glycerophospho glycerol acyltransferase  n C160 | 2-Acyl-sn-glycero-3-phosphoethanolamine (n-C16:1) + Cis-hexadec-9-enoyl-[acyl-carrier protein] (n-C16:1) => Acyl carrier protein + Phosphatidylethanolamine (dihexadec-9enoyl, n-C16:1) | cytosol | - | k141_273_38 | -
2AGPEAT140: 2-acyl-glycerophospho-ethanolamine acyltransferase (n-C14:0) | 2-Acyl-sn-glycero-3-phosphoethanolamine (n-C14:0) + ATP + Tetradecanoate (n-C14:0) => AMP + Phosphatidylethanolamine (ditetradecanoyl, n-C14:0) + Diphosphate | cytosol | - | k141_273_37 | -
2AGPEAT160: 2-acyl-glycerophospho-ethanolamine acyltransferase (n-C16:0) | 2-Acyl-sn-glycero-3-phosphoethanolamine (n-C16:0) + ATP + Hexadecanoate (n-C16:0) => AMP + Phosphatidylethanolamine (dihexadecanoyl, n-C16:0) + Diphosphate | cytosol | 2.3.1.40 | k141_273_37 | -
2AGPEAT180: 2-acyl-glycerophospho-ethanolamine acyltransferase (n-C18:0) | 2-Acyl-sn-glycero-3-phosphoethanolamine (n-C18:0) + ATP + Octadecanoate (n-C18:0) => AMP + Phosphatidylethanolamine (dioctadecanoyl, n-C18:0) + Diphosphate | cytosol | 2.3.1.40 | k141_273_37 | -
2AGPEAT181: 2-acyl-glycerophospho-ethanolamine acyltransferase (n-C18:1) | 2-Acyl-sn-glycero-3-phosphoethanolamine (n-C18:1) + ATP + Octadecenoate (n-C18:1) => AMP + Phosphatidylethanolamine (dioctadec-11-enoyl, n-C18:1) + Diphosphate | cytosol | - | k141_273_37 | -
2AGPGAT140: 2-acyl-glycerophospho-glycerol acyltransferase (n-C14:0) | 2-Acyl-sn-glycero-3-phosphoglycerol (n-C14:0) + ATP + Tetradecanoate (n-C14:0) => AMP + Phosphatidylglycerol (ditetradecanoyl, n-C14:0) + Diphosphate | cytosol | - | k141_273_37 | -
2AGPGAT160: 2-acyl-glycerophospho-glycerol acyltransferase (n-C16:0) | 2-Acyl-sn-glycero-3-phosphoglycerol (n-C16:0) + ATP + Hexadecanoate (n-C16:0) => AMP + Phosphatidylglycerol (dihexadecanoyl, n-C16:0) + Diphosphate | cytosol | - | k141_273_37 | -
CLPNS160: Cardiolipin synthase (n-C16:0) | 2 Phosphatidylglycerol (dihexadecanoyl, n-C16:0) <=> Cardiolipin (tetrahexadecanoyl, n-C16:0) + Glycerol | cytosol | - | k141_192_92 or k141_75_37 | -
2AGPGAT180: 2-acyl-glycerophospho-glycerol acyltransferase (n-C18:0) | 2-Acyl-sn-glycero-3-phosphoglycerol (n-C18:0) + ATP + Octadecanoate (n-C18:0) => AMP + Phosphatidylglycerol (dioctadecanoyl, n-C18:0) + Diphosphate | cytosol | - | k141_273_37 | -
2AGPGAT181: 2-acyl-glycerophospho-glycerol acyltransferase (n-C18:1) | 2-Acyl-sn-glycero-3-phosphoglycerol (n-C18:1) + ATP + Octadecenoate (n-C18:1) => AMP + Phosphatidylglycerol (dioctadec-11-enoyl, n-C18:1) + Diphosphate | cytosol | - | k141_273_37 | -
ACPPAT120: Acyl-(acyl carrier protein):phosphate acyltransferase (C12:0) | Dodecanoyl-ACP (n-C12:0ACP) + H+ + Phosphate => Acyl carrier protein + Dodecanoly-phosphate (n-C12:0) | cytosol | - | k141_196_55 or (k141_196_51 and k141_196_55) | -
APG3PAT120: Acyl-phosphate:glycerol-3-phosphate acyltransferase (C12:0) | Dodecanoly-phosphate (n-C12:0) + Glycerol 3-phosphate => 1-dodecanoyl-sn-glycerol 3-phosphate + H+ + Phosphate | cytosol | - | k141_43_20 | -
AGPAT120: 1-tetradecanoyl-sn-glycerol 3-phosphate O-acyltransferase (n-C12:0) | 1-dodecanoyl-sn-glycerol 3-phosphate + Dodecanoyl-ACP (n-C12:0ACP) => Acyl carrier protein + 1,2-didodecanoyl-sn-glycerol 3-phosphate | cytosol | 2.3.1.51 | k141_212_2 | -
DASYN120: CDP-diacylglycerol synthetase (n-C12:0) | CTP + H+ + 1,2-didodecanoyl-sn-glycerol 3-phosphate => CDP-1,2-didodecanoylglycerol + Diphosphate | cytosol | 2.7.7.41 | k141_1_31 or k141_35_41 | -
CDAPPA120: CDP-Diacylglycerol pyrophostatase (n-C12:0) | CDP-1,2-didodecanoylglycerol + H2O => CMP + 2 H+ + 1,2-didodecanoyl-sn-glycerol 3-phosphate | cytosol | 3.6.1.26 | k141_13_20 | -
PAPA120: Phosphatidate phosphatase (n-C12:0) | H2O + 1,2-didodecanoyl-sn-glycerol 3-phosphate => 1,2-Diacyl-sn-glycerol (didodecanoyl, n-C12:0) + Phosphate | cytosol | - | k141_98_24 | -
DAGK120: Diacylglycerol kinase (n-C12:0) | 1,2-Diacyl-sn-glycerol (didodecanoyl, n-C12:0) + ATP => ADP + H+ + 1,2-didodecanoyl-sn-glycerol 3-phosphate | cytosol | - | k141_220_18 | -
PGSA120: Phosphatidylglycerol synthase (n-C12:0) | CDP-1,2-didodecanoylglycerol + Glycerol 3-phosphate => CMP + H+ + Phosphatidylglycerophosphate (didodecanoyl, n-C12:0) | cytosol | 2.7.8.5 | k141_207_20 | -
PGPP120: Phosphatidylglycerol phosphate phosphatase (n-C14:0) | H2O + Phosphatidylglycerophosphate (didodecanoyl, n-C12:0) => Phosphatidylglycerol (didodecanoyl, n-C12:0) + Phosphate | cytosol | 3.1.3.27 | k141_116_29 or k141_98_24 | -
PSSA120: Phosphatidylserine syntase (n-C12:0) | CDP-1,2-didodecanoylglycerol + L-Serine => CMP + H+ + Phosphatidylserine (didodecanoyl, n-C12:0) | cytosol | 2.7.8.8 | k141_275_66 | -
PSD120: Phosphatidylserine decarboxylase (n-C12:0) | H+ + Phosphatidylserine (didodecanoyl, n-C12:0) => CO2 + Phosphatidylethanolamine (didodecanoyl, n-C12:0) | cytosol | 4.1.1.65 | k141_44_41 | -
APH120: Acylphosphatase (C12:0) | Dodecanoly-phosphate (n-C12:0) + H2O => Dodecanoate (n-C12:0) + 2 H+ + Phosphate | cytosol | - | k141_196_158 | -
2AGPEAT120: 2-acyl-glycerophospho-ethanolamine acyltransferase (n-C12:0) | 2-Acyl-sn-glycero-3-phosphoethanolamine (n-C12:0) + ATP + Dodecanoate (n-C12:0) => AMP + Phosphatidylethanolamine (didodecanoyl, n-C12:0) + Diphosphate | cytosol | - | k141_273_37 | -
2AGPGAT120: 2-acyl-glycerophospho-glycerol acyltransferase (n-C12:0) | 2-Acyl-sn-glycero-3-phosphoglycerol (n-C12:0) + ATP + Dodecanoate (n-C12:0) => AMP + Phosphatidylglycerol (didodecanoyl, n-C12:0) + Diphosphate | cytosol | - | k141_273_37 | -
ACPPAT141: Acyl-(acyl carrier protein):phosphate acyltransferase (C14:1) | H+ + Phosphate + Cis-tetradec-7-enoyl-[acyl-carrier protein] (n-C14:1) => Acyl carrier protein + Tetradecanoyl-phosphate (n-C14:1) | cytosol | - | k141_196_55 or (k141_196_51 and k141_196_55) | -
APG3PAT141: Acyl-phosphate:glycerol-3-phosphate acyltransferase (C14:1) | Glycerol 3-phosphate + Tetradecanoyl-phosphate (n-C14:1) => 1-tetradec-7-enoyl-sn-glycerol 3-phosphate + H+ + Phosphate | cytosol | - | k141_43_20 | -
AGPAT141: 1-tetradec-7-enoyl-sn-glycerol 3-phosphate O-acyltransferase (n-C14:1) | 1-tetradec-7-enoyl-sn-glycerol 3-phosphate + Cis-tetradec-7-enoyl-[acyl-carrier protein] (n-C14:1) => Acyl carrier protein + 1,2-ditetradec-7-enoyl-sn-glycerol 3-phosphate | cytosol | 2.3.1.51 | k141_212_2 | -
DASYN141: CDP-diacylglycerol synthetase (n-C14:1) | CTP + H+ + 1,2-ditetradec-7-enoyl-sn-glycerol 3-phosphate => CDP-1,2-ditetradec-7-enoylglycerol + Diphosphate | cytosol | 2.7.7.41 | k141_1_31 or k141_35_41 | -
CDAPPA141: CDP-Diacylglycerol pyrophostatase (n-C14:1) | CDP-1,2-ditetradec-7-enoylglycerol + H2O => CMP + 2 H+ + 1,2-ditetradec-7-enoyl-sn-glycerol 3-phosphate | cytosol | 3.6.1.26 | k141_13_20 | -
PAPA141: Phosphatidate phosphatase (n-C14:1) | H2O + 1,2-ditetradec-7-enoyl-sn-glycerol 3-phosphate => 1,2-Diacyl-sn-glycerol (ditetradec-7-enoyl, n-C14:1) + Phosphate | cytosol | - | k141_98_24 | -
DAGK141: Diacylglycerol kinase (n-C14:1) | 1,2-Diacyl-sn-glycerol (ditetradec-7-enoyl, n-C14:1) + ATP => ADP + H+ + 1,2-ditetradec-7-enoyl-sn-glycerol 3-phosphate | cytosol | - | k141_220_18 | -
PGSA141: Phosphatidylglycerol synthase (n-C14:1) | CDP-1,2-ditetradec-7-enoylglycerol + Glycerol 3-phosphate => CMP + H+ + Phosphatidylglycerophosphate (ditetradec-7-enoyl, n-C14:1) | cytosol | - | k141_207_20 | -
PGPP141: Phosphatidylglycerol phosphate phosphatase (n-C14:1) | H2O + Phosphatidylglycerophosphate (ditetradec-7-enoyl, n-C14:1) => Phosphatidylglycerol (ditetradec-7-enoyl, n-C14:1) + Phosphate | cytosol | - | k141_116_29 or k141_98_24 | -
PSSA141: Phosphatidylserine syntase (n-C14:1) | CDP-1,2-ditetradec-7-enoylglycerol + L-Serine => CMP + H+ + Phosphatidylserine (ditetradec-7-enoyl, n-C14:1) | cytosol | - | k141_275_66 | -
PSD141: Phosphatidylserine decarboxylase (n-C14:1) | H+ + Phosphatidylserine (ditetradec-7-enoyl, n-C14:1) => CO2 + Phosphatidylethanolamine (ditetradec-7-enoyl, n-C14:1) | cytosol | - | k141_44_41 | -
APH141: Acylphosphatase (C14:1) | H2O + Tetradecanoyl-phosphate (n-C14:1) => 2 H+ + Phosphate + Tetradecenoate (n-C14:1) | cytosol | - | k141_196_158 | -
2AGPEAT141: 2-acyl-glycerophospho-ethanolamine acyltransferase (n-C14:1) | 2-Acyl-sn-glycero-3-phosphoethanolamine (n-C14:1) + ATP + Tetradecenoate (n-C14:1) => AMP + Phosphatidylethanolamine (ditetradec-7-enoyl, n-C14:1) + Diphosphate | cytosol | - | k141_273_37 | -
2AGPGAT141: 2-acyl-glycerophospho-glycerol acyltransferase (n-C14:1) | 2-Acyl-sn-glycero-3-phosphoglycerol (n-C14:1) + ATP + Tetradecenoate (n-C14:1) => AMP + Phosphatidylglycerol (ditetradec-7-enoyl, n-C14:1) + Diphosphate | cytosol | - | k141_273_37 | -
ACPPAT161: Acyl-(acyl carrier protein):phosphate acyltransferase (C16:1) | H+ + Cis-hexadec-9-enoyl-[acyl-carrier protein] (n-C16:1) + Phosphate => Acyl carrier protein + Hexadecanoyl-phosphate (n-C16:1) | cytosol | - | k141_196_55 or (k141_196_51 and k141_196_55) | -
APG3PAT161: Acyl-phosphate:glycerol-3-phosphate acyltransferase (C16:1) | Glycerol 3-phosphate + Hexadecanoyl-phosphate (n-C16:1) => 1-hexadec-9-enoyl-sn-glycerol 3-phosphate + H+ + Phosphate | cytosol | - | k141_43_20 | -
AGPAT161: 1-hexadec-7-enoyl-sn-glycerol 3-phosphate O-acyltransferase (n-C16:1) | 1-hexadec-9-enoyl-sn-glycerol 3-phosphate + Cis-hexadec-9-enoyl-[acyl-carrier protein] (n-C16:1) => Acyl carrier protein + 1,2-dihexadec-9-enoyl-sn-glycerol 3-phosphate | cytosol | 2.3.1.51 | k141_212_2 | -
DASYN161: CDP-diacylglycerol synthetase (n-C16:1) | CTP + H+ + 1,2-dihexadec-9-enoyl-sn-glycerol 3-phosphate => CDP-1,2-dihexadec-9-enoylglycerol + Diphosphate | cytosol | 2.7.7.41 | k141_1_31 or k141_35_41 | -
CDAPPA161: CDP-Diacylglycerol pyrophostatase (n-C16:1) | CDP-1,2-dihexadec-9-enoylglycerol + H2O => CMP + 2 H+ + 1,2-dihexadec-9-enoyl-sn-glycerol 3-phosphate | cytosol | 3.6.1.26 | k141_13_20 | -
PAPA161: Phosphatidate phosphatase (n-C16:1) | H2O + 1,2-dihexadec-9-enoyl-sn-glycerol 3-phosphate => 1,2-Diacyl-sn-glycerol (dihexadec-9-enoyl, n-C16:1) + Phosphate | cytosol | - | k141_98_24 | -
DAGK161: Diacylglycerol kinase (n-C16:1) | 1,2-Diacyl-sn-glycerol (dihexadec-9-enoyl, n-C16:1) + ATP => ADP + H+ + 1,2-dihexadec-9-enoyl-sn-glycerol 3-phosphate | cytosol | - | k141_220_18 | -
PGSA161: Phosphatidylglycerol synthase (n-C16:1) | CDP-1,2-dihexadec-9-enoylglycerol + Glycerol 3-phosphate => CMP + H+ + Phosphatidylglycerophosphate (dihexadec-9-enoyl, n-C16:1) | cytosol | 2.7.8.5 | k141_207_20 | -
PGPP161: Phosphatidylglycerol phosphate phosphatase (n-C16:1) | H2O + Phosphatidylglycerophosphate (dihexadec-9-enoyl, n-C16:1) => Phosphatidylglycerol (dihexadec-9-enoyl, n-C16:1) + Phosphate | cytosol | 3.1.3.27 | k141_116_29 or k141_98_24 | -
PSSA161: Phosphatidylserine syntase (n-C16:1) | CDP-1,2-dihexadec-9-enoylglycerol + L-Serine => CMP + H+ + Phosphatidylserine (dihexadec-9-enoyl, n-C16:1) | cytosol | 2.7.8.8 | k141_275_66 | -
PSD161: Phosphatidylserine decarboxylase (n-C16:1) | H+ + Phosphatidylserine (dihexadec-9-enoyl, n-C16:1) => CO2 + Phosphatidylethanolamine (dihexadec-9enoyl, n-C16:1) | cytosol | 4.1.1.65 | k141_44_41 | -
APH161: Acylphosphatase (C16:1) | H2O + Hexadecanoyl-phosphate (n-C16:1) => 2 H+ + Hexadecenoate (n-C16:1) + Phosphate | cytosol | - | k141_196_158 | -
2AGPEAT161: 2-acyl-glycerophospho-ethanolamine acyltransferase (n-C16:1) | 2-Acyl-sn-glycero-3-phosphoethanolamine (n-C16:1) + ATP + Hexadecenoate (n-C16:1) => AMP + Phosphatidylethanolamine (dihexadec-9enoyl, n-C16:1) + Diphosphate | cytosol | - | k141_273_37 | -
2AGPGAT161: 2-acyl-glycerophospho-glycerol acyltransferase (n-C16:1) | 2-Acyl-sn-glycero-3-phosphoglycerol (n-C16:1) + ATP + Hexadecenoate (n-C16:1) => AMP + Phosphatidylglycerol (dihexadec-9-enoyl, n-C16:1) + Diphosphate | cytosol | - | k141_273_37 | -
ALR4x: Aldose reductase (acetol) | Acetol cytosol + H+ + NADH => (R)-Propane-1,2-diol + NAD+ | cytosol | - | k141_13_51 | -
GPDDA1: Glycerophosphodiester phosphodiesterase (Glycerophosphocholine) | Sn-Glycero-3-phosphocholine + H2O => Choline + Glycerol 3-phosphate + H+ | cytosol | 3.1.4.2, 3.1.4.46 | k141_194_107 or k141_93_53 | -
G3PAT120: Glycerol-3-phosphate acyltransferase (C12:0) | Dodecanoyl-ACP (n-C12:0ACP) + Glycerol 3-phosphate => 1-dodecanoyl-sn-glycerol 3-phosphate + Acyl carrier protein | cytosol | 2.3.1.15 | k141_196_55 or k141_220_17 or (k141_196_51 and k141_220_17) | -
G3PAT141: Glycerol-3-phosphate acyltransferase (C14:1) | Glycerol 3-phosphate + Cis-tetradec-7-enoyl-[acyl-carrier protein] (n-C14:1) => 1-tetradec-7-enoyl-sn-glycerol 3-phosphate + Acyl carrier protein | cytosol | 2.3.1.15 | k141_220_17 or (k141_196_51 and k141_220_17) | -
G3PAT161: Glycerol-3-phosphate acyltransferase (C16:1) | Glycerol 3-phosphate + Cis-hexadec-9-enoyl-[acyl-carrier protein] (n-C16:1) => 1-hexadec-9-enoyl-sn-glycerol 3-phosphate + Acyl carrier protein | cytosol | 2.3.1.15 | k141_196_55 or k141_220_17 or (k141_196_51 and k141_220_17) | -
G3PD1ir: Glycerol 3 phosphate dehydrogenase  NAD | Dihydroxyacetone phosphate + H+ + NADH <=> Glycerol 3-phosphate + NAD+ | cytosol | 1.1.1.8, 1.1.1.94 | k141_280_55 | -
G3PD4: Glycerol 3 phosphate dehydrogenase  menaquinone 7 | Glycerol 3-phosphate + Menaquinone 7 => Dihydroxyacetone phosphate + Menaquinol 7 | cytosol | - | k141_194_83 | -
PGSA140: Phosphatidylglycerol synthase (n-C14:0) | CDP-1,2-ditetradecanoylglycerol + Glycerol 3-phosphate => CMP + H+ + Phosphatidylglycerophosphate (ditetradecanoyl, n-C14:0) | cytosol | - | k141_207_20 | -
PGPP140: Phosphatidylglycerol phosphate phosphatase (n-C14:0) | H2O + Phosphatidylglycerophosphate (ditetradecanoyl, n-C14:0) => Phosphatidylglycerol (ditetradecanoyl, n-C14:0) + Phosphate | cytosol | - | k141_116_29 or k141_98_24 | -
PGSA160: Phosphatidylglycerol synthase (n-C16:0) | CDP-1,2-dihexadecanoylglycerol + Glycerol 3-phosphate => CMP + H+ + Phosphatidylglycerophosphate (dihexadecanoyl, n-C16:0) | cytosol | 2.7.8.5 | k141_207_20 | -
PGPP160: Phosphatidylglycerol phosphate phosphatase (n-C16:0) | H2O + Phosphatidylglycerophosphate (dihexadecanoyl, n-C16:0) => Phosphatidylglycerol (dihexadecanoyl, n-C16:0) + Phosphate | cytosol | 3.1.3.27 | k141_116_29 or k141_98_24 | -
PGSA180: Phosphatidylglycerol synthase (n-C18:0) | CDP-1,2-dioctadecanoylglycerol + Glycerol 3-phosphate => CMP + H+ + Phosphatidylglycerophosphate (dioctadecanoyl, n-C18:0) | cytosol | 2.7.8.5 | k141_207_20 | -
PGPP180: Phosphatidylglycerol phosphate phosphatase (n-C18:0) | H2O + Phosphatidylglycerophosphate (dioctadecanoyl, n-C18:0) => Phosphatidylglycerol (dioctadecanoyl, n-C18:0) + Phosphate | cytosol | 3.1.3.27 | k141_116_29 or k141_98_24 | -
PGSA181: Phosphatidylglycerol synthase (n-C18:1) | CDP-1,2-dioctadec-11-enoylglycerol + Glycerol 3-phosphate => CMP + H+ + Phosphatidylglycerophosphate (dioctadec-11-enoyl, n-C18:1) | cytosol | 2.7.8.5 | k141_207_20 | -
PGPP181: Phosphatidylglycerol phosphate phosphatase (n-C18:1) | H2O + Phosphatidylglycerophosphate (dioctadec-11-enoyl, n-C18:1) => Phosphatidylglycerol (dioctadec-11-enoyl, n-C18:1) + Phosphate | cytosol | 3.1.3.27 | k141_116_29 or k141_98_24 | -
GPDDA1pp: Glycerophosphodiester phosphodiesterase (Glycerophosphocholine) | Sn-Glycero-3-phosphocholine + H2O => Choline + Glycerol 3-phosphate + H+ | periplasm | 3.1.4.2, 3.1.4.46 | k141_93_53 | -
GPDDA3: Glycerophosphodiester phosphodiesterase (Glycerophosphoserine) | Glycerophosphoserine + H2O => Glycerol 3-phosphate + H+ + L-Serine | cytosol | 3.1.4.46 | k141_194_107 or k141_93_53 | -
GPDDA3pp: Glycerophosphodiester phosphodiesterase (Glycerophosphoserine) | Glycerophosphoserine + H2O => Glycerol 3-phosphate + H+ + L-Serine | periplasm | 3.1.4.46 | k141_93_53 | -
GPDDA5: Glycerophosphodiester phosphodiesterase (Glycerophosphoinositol) | Sn-Glycero-3-phospho-1-inositol + H2O => Glycerol 3-phosphate + H+ + Myo-Inositol | cytosol | 3.1.4.44 | k141_194_107 or k141_93_53 | -
GPDDA5pp: Glycerophosphodiester phosphodiesterase (Glycerophosphoinositol) | Sn-Glycero-3-phospho-1-inositol + H2O => Glycerol 3-phosphate + H+ + Myo-Inositol | periplasm | 3.1.4.44 | k141_93_53 | -
LPLIPAL2A120: Lysophospholipase L2 (2-acylglycerophosphotidate, n-C12:0) | 2-dodecanoyl-sn-glycerol 3-phosphate + H2O => Dodecanoate (n-C12:0) + Glycerol 3-phosphate + 2 H+ | cytosol | 3.1.1.5 | k141_77_57 | -
LPLIPAL2A141: Lysophospholipase L2 (2-acylglycerophosphotidate, n-C14:1) | 2-tetradec-7-enoyl-sn-glycerol 3-phosphate + H2O => Glycerol 3-phosphate + 2 H+ + Tetradecenoate (n-C14:1) | cytosol | 3.1.1.5 | k141_77_57 | -
LPLIPAL2A161: Lysophospholipase L2 (2-acylglycerophosphotidate, n-C16:1) | 2-hexadec-9-enoyl-sn-glycerol 3-phosphate + H2O => Glycerol 3-phosphate + 2 H+ + Hexadecenoate (n-C16:1) | cytosol | - | k141_77_57 | -
LPLIPAL2E120: Lysophospholipase L2 (2-acylglycerophosphoethanolamine, n-C12:0) | 2-Acyl-sn-glycero-3-phosphoethanolamine (n-C12:0) + H2O => Dodecanoate (n-C12:0) + Sn-Glycero-3-phosphoethanolamine + H+ | cytosol | - | k141_77_57 | -
GPDDA2: Glycerophosphodiester phosphodiesterase (Glycerophosphoethanolamine) | Sn-Glycero-3-phosphoethanolamine + H2O => Ethanolamine + Glycerol 3-phosphate + H+ | cytosol | 3.1.4.2, 3.1.4.46 | k141_194_107 or k141_93_53 | -
LPLIPAL2E141: Lysophospholipase L2 (2-acylglycerophosphoethanolamine, n-C14:1) | 2-Acyl-sn-glycero-3-phosphoethanolamine (n-C14:1) + H2O => Sn-Glycero-3-phosphoethanolamine + H+ + Tetradecenoate (n-C14:1) | cytosol | - | k141_77_57 | -
LPLIPAL2E161: Lysophospholipase L2 (2-acylglycerophosphoethanolamine, n-C16:1) | 2-Acyl-sn-glycero-3-phosphoethanolamine (n-C16:1) + H2O => Sn-Glycero-3-phosphoethanolamine + H+ + Hexadecenoate (n-C16:1) | cytosol | - | k141_77_57 | -
LPLIPAL2G120: Lysophospholipase L2 (2-acylglycerophosphoglycerol, n-C12:0) | 2-Acyl-sn-glycero-3-phosphoglycerol (n-C12:0) + H2O => Dodecanoate (n-C12:0) + Glycerophosphoglycerol + H+ | cytosol | - | k141_77_57 | -
GPDDA4: Glycerophosphodiester phosphodiesterase (Glycerophosphoglycerol) | Glycerophosphoglycerol + H2O => Glycerol 3-phosphate + Glycerol + H+ | cytosol | 3.1.4.46 | k141_194_107 or k141_93_53 | -
LPLIPAL2G141: Lysophospholipase L2 (2-acylglycerophosphoglycerol, n-C14:1) | 2-Acyl-sn-glycero-3-phosphoglycerol (n-C14:1) + H2O => Glycerophosphoglycerol + H+ + Tetradecenoate (n-C14:1) | cytosol | - | k141_77_57 | -
LPLIPAL2G161: Lysophospholipase L2 (2-acylglycerophosphoglycerol, n-C16:1) | 2-Acyl-sn-glycero-3-phosphoglycerol (n-C16:1) + H2O => Glycerophosphoglycerol + H+ + Hexadecenoate (n-C16:1) | cytosol | - | k141_77_57 | -
PGPP120pp: Phosphatidylglycerol phosphate phosphatase (periplasm, n-C14:0) | H2O + Phosphatidylglycerophosphate (didodecanoyl, n-C12:0) => Phosphatidylglycerol (didodecanoyl, n-C12:0) + Phosphate | periplasm | 3.1.3.27 | k141_116_29 or k141_98_24 | -
CLPNS120pp: Cardiolipin synthase (periplasmic, n-C12:0) | 2 Phosphatidylglycerol (didodecanoyl, n-C12:0) <=> Cardiolipin (tetradodecanoyl, n-C12:0) + Glycerol | periplasm | - | k141_192_92 or k141_196_99 or k141_75_37 | -
CLPNH120pp: Cardiolipin hydrolase (periplasm, n-C12:0) | Cardiolipin (tetradodecanoyl, n-C12:0) + H2O => H+ + 1,2-didodecanoyl-sn-glycerol 3-phosphate + Phosphatidylglycerol (didodecanoyl, n-C12:0) | periplasm | - | - | -
PLIPA1A120pp: Phospholipase A1 (phosphatidate, n-C12:0) (periplasm) | H2O + 1,2-didodecanoyl-sn-glycerol 3-phosphate => 2-dodecanoyl-sn-glycerol 3-phosphate + Dodecanoate (n-C12:0) | periplasm | 3.1.1.32 | k141_77_53 | -
PLIPA2A120pp: Phospholipase A2 (phosphatidate, n-C12:0) (periplasm) | H2O + 1,2-didodecanoyl-sn-glycerol 3-phosphate => 1-dodecanoyl-sn-glycerol 3-phosphate + Dodecanoate (n-C12:0) + H+ | periplasm | 3.1.1.4 | k141_77_53 | -
LPLIPAL1A120pp: Lysophospholipase L1 (2-acylglycerophosphotidate, n-C12:0) (periplasm) | 1-dodecanoyl-sn-glycerol 3-phosphate + H2O => Dodecanoate (n-C12:0) + Glycerol 3-phosphate + H+ | periplasm | 3.1.1.5 | k141_229_14 | -
PLIPA1G120pp: Phospholipase A1 (phosphatidylglycerol, n-C12:0) (periplasm) | H2O + Phosphatidylglycerol (didodecanoyl, n-C12:0) => 2-Acyl-sn-glycero-3-phosphoglycerol (n-C12:0) + Dodecanoate (n-C12:0) + H+ | periplasm | - | k141_77_53 | -
PLIPA2G120pp: Phospholipase A2 (phosphatidylglycerol, n-C12:0) (periplasm) | H2O + Phosphatidylglycerol (didodecanoyl, n-C12:0) => 1-Acyl-sn-glycero-3-phosphoglycerol (n-C12:0) + Dodecanoate (n-C12:0) + H+ | periplasm | - | k141_77_53 | -
LPLIPAL1G120pp: Lysophospholipase L1 (2-acylglycerophosphoglycerol, n-C12:0) (periplasm) | 1-Acyl-sn-glycero-3-phosphoglycerol (n-C12:0) + H2O => Dodecanoate (n-C12:0) + Glycerophosphoglycerol + H+ | periplasm | - | k141_229_14 | -
GPDDA4pp: Glycerophosphodiester phosphodiesterase (Glycerophosphoglycerol) | Glycerophosphoglycerol + H2O => Glycerol 3-phosphate + Glycerol + H+ | periplasm | 3.1.4.46 | k141_93_53 | -
CLPNS140pp: Cardiolipin synthase (periplasmic, n-C14:0) | 2 Phosphatidylglycerol (ditetradecanoyl, n-C14:0) <=> Cardiolipin (tetratetradecanoyl, n-C14:0) + Glycerol | periplasm | - | k141_192_92 or k141_196_99 or k141_75_37 | -
CLPNH140pp: Cardiolipin hydrolase (periplasm, n-C14:0) | Cardiolipin (tetratetradecanoyl, n-C14:0) + H2O => H+ + 1,2-ditetradecanoyl-sn-glycerol 3-phosphate + Phosphatidylglycerol (ditetradecanoyl, n-C14:0) | periplasm | - | - | -
PAPA140pp: Phosphatidate phosphatase (periplasmic, n-C14:0) | H2O + 1,2-ditetradecanoyl-sn-glycerol 3-phosphate => 1,2-Diacyl-sn-glycerol (ditetradecanoyl, n-C14:0) + Phosphate | periplasm | - | k141_98_24 | -
PLIPA1G140pp: Phospholipase A1 (phosphatidylglycerol, n-C14:0) (periplasm) | H2O + Phosphatidylglycerol (ditetradecanoyl, n-C14:0) => 2-Acyl-sn-glycero-3-phosphoglycerol (n-C14:0) + H+ + Tetradecanoate (n-C14:0) | periplasm | - | k141_77_53 | -
CLPNS141pp: Cardiolipin synthase (periplasmic, n-C14:1) | 2 Phosphatidylglycerol (ditetradec-7-enoyl, n-C14:1) <=> Cardiolipin (tetratetradec-7-enoyl, n-C14:1) + Glycerol | periplasm | - | k141_192_92 or k141_196_99 or k141_75_37 | -
CLPNH141pp: Cardiolipin hydrolase (periplasm, n-C14:1) | Cardiolipin (tetratetradec-7-enoyl, n-C14:1) + H2O => H+ + 1,2-ditetradec-7-enoyl-sn-glycerol 3-phosphate + Phosphatidylglycerol (ditetradec-7-enoyl, n-C14:1) | periplasm | - | - | -
PLIPA1A141pp: Phospholipase A1 (phosphatidate, n-C14:1) (periplasm) | H2O + 1,2-ditetradec-7-enoyl-sn-glycerol 3-phosphate => 2-tetradec-7-enoyl-sn-glycerol 3-phosphate + Tetradecenoate (n-C14:1) | periplasm | 3.1.1.32 | k141_77_53 | -
PLIPA2A141pp: Phospholipase A2 (phosphatidate, n-C14:1) (periplasm) | H2O + 1,2-ditetradec-7-enoyl-sn-glycerol 3-phosphate => 1-tetradec-7-enoyl-sn-glycerol 3-phosphate + H+ + Tetradecenoate (n-C14:1) | periplasm | 3.1.1.4 | k141_77_53 | -
LPLIPAL1A141pp: Lysophospholipase L1 (2-acylglycerophosphotidate, n-C14:1) (periplasm) | 1-tetradec-7-enoyl-sn-glycerol 3-phosphate + H2O => Glycerol 3-phosphate + H+ + Tetradecenoate (n-C14:1) | periplasm | 3.1.1.5 | k141_229_14 | -
PLIPA1G141pp: Phospholipase A1 (phosphatidylglycerol, n-C14:1) (periplasm) | H2O + Phosphatidylglycerol (ditetradec-7-enoyl, n-C14:1) => 2-Acyl-sn-glycero-3-phosphoglycerol (n-C14:1) + H+ + Tetradecenoate (n-C14:1) | periplasm | - | k141_77_53 | -
PLIPA2G141pp: Phospholipase A2 (phosphatidylglycerol, n-C14:1) (periplasm) | H2O + Phosphatidylglycerol (ditetradec-7-enoyl, n-C14:1) => 1-Acyl-sn-glycero-3-phosphoglycerol (n-C14:1) + H+ + Tetradecenoate (n-C14:1) | periplasm | - | k141_77_53 | -
LPLIPAL1G141pp: Lysophospholipase L1 (2-acylglycerophosphoglycerol, n-C14:1) (periplasm) | 1-Acyl-sn-glycero-3-phosphoglycerol (n-C14:1) + H2O => Glycerophosphoglycerol + H+ + Tetradecenoate (n-C14:1) | periplasm | - | k141_229_14 | -
CLPNS160pp: Cardiolipin synthase (periplasmic, n-C16:0) | 2 Phosphatidylglycerol (dihexadecanoyl, n-C16:0) <=> Cardiolipin (tetrahexadecanoyl, n-C16:0) + Glycerol | periplasm | - | k141_192_92 or k141_196_99 or k141_75_37 | -
CLPNH160pp: Cardiolipin hydrolase (periplasm, n-C16:0) | Cardiolipin (tetrahexadecanoyl, n-C16:0) + H2O => H+ + 1,2-dihexadecanoyl-sn-glycerol 3-phosphate + Phosphatidylglycerol (dihexadecanoyl, n-C16:0) | periplasm | - | - | -
PAPA160pp: Phosphatidate phosphatase (periplasmic, n-C16:0) | H2O + 1,2-dihexadecanoyl-sn-glycerol 3-phosphate => 1,2-Diacyl-sn-glycerol (dihexadecanoyl, n-C16:0) + Phosphate | periplasm | 3.1.3.4 | k141_98_24 | -
PLIPA1G160pp: Phospholipase A1 (phosphatidylglycerol, n-C16:0) (periplasm) | H2O + Phosphatidylglycerol (dihexadecanoyl, n-C16:0) => 2-Acyl-sn-glycero-3-phosphoglycerol (n-C16:0) + H+ + Hexadecanoate (n-C16:0) | periplasm | - | k141_77_53 | -
CLPNS161pp: Cardiolipin synthase (periplasmic, n-C16:1) | 2 Phosphatidylglycerol (dihexadec-9-enoyl, n-C16:1) <=> Cardiolipin (tetrahexadec-9-enoyl, n-C16:1) + Glycerol | periplasm | - | k141_192_92 or k141_196_99 or k141_75_37 | -
CLPNH161pp: Cardiolipin hydrolase (periplasm, n-C16:1) | Cardiolipin (tetrahexadec-9-enoyl, n-C16:1) + H2O => H+ + 1,2-dihexadec-9-enoyl-sn-glycerol 3-phosphate + Phosphatidylglycerol (dihexadec-9-enoyl, n-C16:1) | periplasm | - | - | -
PLIPA1A161pp: Phospholipase A1 (phosphatidate, n-C16:1) (periplasm) | H2O + 1,2-dihexadec-9-enoyl-sn-glycerol 3-phosphate => 2-hexadec-9-enoyl-sn-glycerol 3-phosphate + Hexadecenoate (n-C16:1) | periplasm | - | k141_77_53 | -
PLIPA2A161pp: Phospholipase A2 (phosphatidate, n-C16:1) (periplasm) | H2O + 1,2-dihexadec-9-enoyl-sn-glycerol 3-phosphate => 1-hexadec-9-enoyl-sn-glycerol 3-phosphate + H+ + Hexadecenoate (n-C16:1) | periplasm | - | k141_77_53 | -
LPLIPAL1A161pp: Lysophospholipase L1 (2-acylglycerophosphotidate, n-C16:1) (periplasm) | 1-hexadec-9-enoyl-sn-glycerol 3-phosphate + H2O => Glycerol 3-phosphate + H+ + Hexadecenoate (n-C16:1) | periplasm | - | k141_229_14 | -
PLIPA1G161pp: Phospholipase A1 (phosphatidylglycerol, n-C16:1) (periplasm) | H2O + Phosphatidylglycerol (dihexadec-9-enoyl, n-C16:1) => 2-Acyl-sn-glycero-3-phosphoglycerol (n-C16:1) + H+ + Hexadecenoate (n-C16:1) | periplasm | - | k141_77_53 | -
PLIPA2G161pp: Phospholipase A2 (phosphatidylglycerol, n-C16:1) (periplasm) | H2O + Phosphatidylglycerol (dihexadec-9-enoyl, n-C16:1) => 1-Acyl-sn-glycero-3-phosphoglycerol (n-C16:1) + H+ + Hexadecenoate (n-C16:1) | periplasm | - | k141_77_53 | -
LPLIPAL1G161pp: Lysophospholipase L1 (2-acylglycerophosphoglycerol, n-C16:1) (periplasm) | 1-Acyl-sn-glycero-3-phosphoglycerol (n-C16:1) + H2O => Glycerophosphoglycerol + H+ + Hexadecenoate (n-C16:1) | periplasm | - | k141_229_14 | -
CLPNS180pp: Cardiolipin synthase (periplasmic, n-C18:0) | 2 Phosphatidylglycerol (dioctadecanoyl, n-C18:0) <=> Cardiolipin (tetraoctadecanoyl, n-C18:0) + Glycerol | periplasm | - | k141_192_92 or k141_196_99 or k141_75_37 | -
CLPNH180pp: Cardiolipin hydrolase (periplasm, n-C18:0) | Cardiolipin (tetraoctadecanoyl, n-C18:0) + H2O => H+ + 1,2-dioctadecanoyl-sn-glycerol 3-phosphate + Phosphatidylglycerol (dioctadecanoyl, n-C18:0) | periplasm | - | - | -
PAPA180pp: Phosphatidate phosphatase (periplasmic, n-C18:0) | H2O + 1,2-dioctadecanoyl-sn-glycerol 3-phosphate => 1,2-Diacyl-sn-glycerol (dioctadecanoyl, n-C18:0) + Phosphate | periplasm | - | k141_98_24 | -
PLIPA1G180pp: Phospholipase A1 (phosphatidylglycerol, n-C18:0) (periplasm) | H2O + Phosphatidylglycerol (dioctadecanoyl, n-C18:0) => 2-Acyl-sn-glycero-3-phosphoglycerol (n-C18:0) + H+ + Octadecanoate (n-C18:0) | periplasm | - | k141_77_53 | -
CLPNS181pp: Cardiolipin synthase (periplasmic, n-C18:1) | 2 Phosphatidylglycerol (dioctadec-11-enoyl, n-C18:1) <=> Cardiolipin (tetraoctadec-11-enoyl, n-C18:1) + Glycerol | periplasm | - | k141_192_92 or k141_196_99 or k141_75_37 | -
CLPNH181pp: Cardiolipin hydrolase (periplasm, n-C18:1) | Cardiolipin (tetraoctadec-11-enoyl, n-C18:1) + H2O => H+ + 1,2-dioctadec-11-enoyl-sn-glycerol 3-phosphate + Phosphatidylglycerol (dioctadec-11-enoyl, n-C18:1) | periplasm | - | - | -
PAPA181pp: Phosphatidate phosphatase (periplasmic, n-C18:1) | H2O + 1,2-dioctadec-11-enoyl-sn-glycerol 3-phosphate => 1,2-Diacyl-sn-glycerol (dioctadec-11-enoyl, n-C18:1) + Phosphate | periplasm | - | k141_98_24 | -
PLIPA1G181pp: Phospholipase A1 (phosphatidylglycerol, n-C18:1) (periplasm) | H2O + Phosphatidylglycerol (dioctadec-11-enoyl, n-C18:1) => 2-Acyl-sn-glycero-3-phosphoglycerol (n-C18:1) + H+ + Octadecenoate (n-C18:1) | periplasm | - | k141_77_53 | -
PGPP140pp: Phosphatidylglycerol phosphate phosphatase (periplasm, n-C14:0) | H2O + Phosphatidylglycerophosphate (ditetradecanoyl, n-C14:0) => Phosphatidylglycerol (ditetradecanoyl, n-C14:0) + Phosphate | periplasm | - | k141_116_29 or k141_98_24 | -
PGPP141pp: Phosphatidylglycerol phosphate phosphatase (periplasm, n-C14:1) | H2O + Phosphatidylglycerophosphate (ditetradec-7-enoyl, n-C14:1) => Phosphatidylglycerol (ditetradec-7-enoyl, n-C14:1) + Phosphate | periplasm | - | k141_116_29 or k141_98_24 | -
PGPP160pp: Phosphatidylglycerol phosphate phosphatase (periplasm, n-C16:0) | H2O + Phosphatidylglycerophosphate (dihexadecanoyl, n-C16:0) => Phosphatidylglycerol (dihexadecanoyl, n-C16:0) + Phosphate | periplasm | 3.1.3.27 | k141_116_29 or k141_98_24 | -
PGPP161pp: Phosphatidylglycerol phosphate phosphatase (periplasm, n-C16:1) | H2O + Phosphatidylglycerophosphate (dihexadec-9-enoyl, n-C16:1) => Phosphatidylglycerol (dihexadec-9-enoyl, n-C16:1) + Phosphate | periplasm | 3.1.3.27 | k141_116_29 or k141_98_24 | -
PGPP180pp: Phosphatidylglycerol phosphate phosphatase (periplasm, n-C18:0) | H2O + Phosphatidylglycerophosphate (dioctadecanoyl, n-C18:0) => Phosphatidylglycerol (dioctadecanoyl, n-C18:0) + Phosphate | periplasm | 3.1.3.27 | k141_116_29 or k141_98_24 | -
PGPP181pp: Phosphatidylglycerol phosphate phosphatase (periplasm, n-C18:1) | H2O + Phosphatidylglycerophosphate (dioctadec-11-enoyl, n-C18:1) => Phosphatidylglycerol (dioctadec-11-enoyl, n-C18:1) + Phosphate | periplasm | 3.1.3.27 | k141_116_29 or k141_98_24 | -
PLIPA1E120pp: Phospholipase A1 (phosphatidylethanolamine, n-C12:0) (periplasm) | H2O + Phosphatidylethanolamine (didodecanoyl, n-C12:0) => 2-Acyl-sn-glycero-3-phosphoethanolamine (n-C12:0) + Dodecanoate (n-C12:0) + H+ | periplasm | - | k141_77_53 | -
PLIPA1E140pp: Phospholipase A1 (phosphatidylethanolamine, n-C14:0) (periplasm) | H2O + Phosphatidylethanolamine (ditetradecanoyl, n-C14:0) => 2-Acyl-sn-glycero-3-phosphoethanolamine (n-C14:0) + H+ + Tetradecanoate (n-C14:0) | periplasm | - | k141_77_53 | -
PLIPA1E141pp: Phospholipase A1 (phosphatidylethanolamine, n-C14:1) (periplasm) | H2O + Phosphatidylethanolamine (ditetradec-7-enoyl, n-C14:1) => 2-Acyl-sn-glycero-3-phosphoethanolamine (n-C14:1) + H+ + Tetradecenoate (n-C14:1) | periplasm | - | k141_77_53 | -
PLIPA1E160pp: Phospholipase A1 (phosphatidylethanolamine, n-C16:0) (periplasm) | H2O + Phosphatidylethanolamine (dihexadecanoyl, n-C16:0) => 2-Acyl-sn-glycero-3-phosphoethanolamine (n-C16:0) + H+ + Hexadecanoate (n-C16:0) | periplasm | 3.1.1.32 | k141_77_53 | -
PLIPA1E161pp: Phospholipase A1 (phosphatidylethanolamine, n-C16:1) (periplasm) | H2O + Phosphatidylethanolamine (dihexadec-9enoyl, n-C16:1) => 2-Acyl-sn-glycero-3-phosphoethanolamine (n-C16:1) + H+ + Hexadecenoate (n-C16:1) | periplasm | - | k141_77_53 | -
PLIPA1E180pp: Phospholipase A1 (phosphatidylethanolamine, n-C18:0) (periplasm) | H2O + Phosphatidylethanolamine (dioctadecanoyl, n-C18:0) => 2-Acyl-sn-glycero-3-phosphoethanolamine (n-C18:0) + H+ + Octadecanoate (n-C18:0) | periplasm | 3.1.1.32 | k141_77_53 | -
PLIPA1E181pp: Phospholipase A1 (phosphatidylethanolamine, n-C18:1) (periplasm) | H2O + Phosphatidylethanolamine (dioctadec-11-enoyl, n-C18:1) => 2-Acyl-sn-glycero-3-phosphoethanolamine (n-C18:1) + H+ + Octadecenoate (n-C18:1) | periplasm | - | k141_77_53 | -
PLIPA2E120pp: Phospholipase A2 (phosphatidylethanolamine, n-C12:0) (periplasm) | H2O + Phosphatidylethanolamine (didodecanoyl, n-C12:0) => 1-Acyl-sn-glycero-3-phosphoethanolamine (n-C12:0) + Dodecanoate (n-C12:0) + H+ | periplasm | - | k141_77_53 | -
LPLIPAL1E120pp: Lysophospholipase L1 (2-acylglycerophosphoethanolamine, n-C12:0) (periplasm) | 1-Acyl-sn-glycero-3-phosphoethanolamine (n-C12:0) + H2O => Dodecanoate (n-C12:0) + Sn-Glycero-3-phosphoethanolamine + H+ | periplasm | - | k141_229_14 | -
GPDDA2pp: Glycerophosphodiester phosphodiesterase (Glycerophosphoethanolamine) | Sn-Glycero-3-phosphoethanolamine + H2O => Ethanolamine + Glycerol 3-phosphate + H+ | periplasm | 3.1.4.2, 3.1.4.46 | k141_93_53 | -
PLIPA2E141pp: Phospholipase A2 (phosphatidylethanolamine, n-C14:1) (periplasm) | H2O + Phosphatidylethanolamine (ditetradec-7-enoyl, n-C14:1) => 1-Acyl-sn-glycero-3-phosphoethanolamine (n-C14:1) + H+ + Tetradecenoate (n-C14:1) | periplasm | - | k141_77_53 | -
LPLIPAL1E141pp: Lysophospholipase L1 (2-acylglycerophosphoethanolamine, n-C14:1) (periplasm) | 1-Acyl-sn-glycero-3-phosphoethanolamine (n-C14:1) + H2O => Sn-Glycero-3-phosphoethanolamine + H+ + Tetradecenoate (n-C14:1) | periplasm | - | k141_229_14 | -
PLIPA2E161pp: Phospholipase A2 (phosphatidylethanolamine, n-C16:1) (periplasm) | H2O + Phosphatidylethanolamine (dihexadec-9enoyl, n-C16:1) => 1-Acyl-sn-glycero-3-phosphoethanolamine (n-C16:1) + H+ + Hexadecenoate (n-C16:1) | periplasm | - | k141_77_53 | -
LPLIPAL1E161pp: Lysophospholipase L1 (2-acylglycerophosphoethanolamine, n-C16:1) (periplasm) | 1-Acyl-sn-glycero-3-phosphoethanolamine (n-C16:1) + H2O => Sn-Glycero-3-phosphoethanolamine + H+ + Hexadecenoate (n-C16:1) | periplasm | - | k141_229_14 | -
CDAPPA140: CDP-Diacylglycerol pyrophostatase (n-C14:0) | CDP-1,2-ditetradecanoylglycerol + H2O => CMP + 2 H+ + 1,2-ditetradecanoyl-sn-glycerol 3-phosphate | cytosol | 3.6.1.26 | k141_13_20 | -
DASYN140: CDP-diacylglycerol synthetase (n-C14:0) | CTP + H+ + 1,2-ditetradecanoyl-sn-glycerol 3-phosphate => CDP-1,2-ditetradecanoylglycerol + Diphosphate | cytosol | 2.7.7.41 | k141_1_31 or k141_35_41 | -
PAPA140: Phosphatidate phosphatase (n-C14:0) | H2O + 1,2-ditetradecanoyl-sn-glycerol 3-phosphate => 1,2-Diacyl-sn-glycerol (ditetradecanoyl, n-C14:0) + Phosphate | cytosol | - | k141_98_24 | -
DAGK140: Diacylglycerol kinase (n-C14:0) | 1,2-Diacyl-sn-glycerol (ditetradecanoyl, n-C14:0) + ATP => ADP + H+ + 1,2-ditetradecanoyl-sn-glycerol 3-phosphate | cytosol | - | k141_220_18 | -
CDAPPA160: CDP-Diacylglycerol pyrophostatase (n-C16:0) | CDP-1,2-dihexadecanoylglycerol + H2O => CMP + 2 H+ + 1,2-dihexadecanoyl-sn-glycerol 3-phosphate | cytosol | 3.6.1.26 | k141_13_20 | -
DASYN160: CDP-diacylglycerol synthetase (n-C16:0) | CTP + H+ + 1,2-dihexadecanoyl-sn-glycerol 3-phosphate => CDP-1,2-dihexadecanoylglycerol + Diphosphate | cytosol | 2.7.7.41 | k141_1_31 or k141_35_41 | -
PAPA160: Phosphatidate phosphatase (n-C16:0) | H2O + 1,2-dihexadecanoyl-sn-glycerol 3-phosphate => 1,2-Diacyl-sn-glycerol (dihexadecanoyl, n-C16:0) + Phosphate | cytosol | 3.1.3.4 | k141_98_24 | -
DAGK160: Diacylglycerol kinase (n-C16:0) | 1,2-Diacyl-sn-glycerol (dihexadecanoyl, n-C16:0) + ATP => ADP + H+ + 1,2-dihexadecanoyl-sn-glycerol 3-phosphate | cytosol | 2.7.1.107 | k141_173_5 or k141_220_18 | -
CDAPPA180: CDP-Diacylglycerol pyrophostatase (n-C18:0) | CDP-1,2-dioctadecanoylglycerol + H2O => CMP + 2 H+ + 1,2-dioctadecanoyl-sn-glycerol 3-phosphate | cytosol | 3.6.1.26 | k141_13_20 | -
DASYN180: CDP-diacylglycerol synthetase (n-C18:0) | CTP + H+ + 1,2-dioctadecanoyl-sn-glycerol 3-phosphate => CDP-1,2-dioctadecanoylglycerol + Diphosphate | cytosol | 2.7.7.41 | k141_1_31 or k141_35_41 | -
PAPA180: Phosphatidate phosphatase (n-C18:0) | H2O + 1,2-dioctadecanoyl-sn-glycerol 3-phosphate => 1,2-Diacyl-sn-glycerol (dioctadecanoyl, n-C18:0) + Phosphate | cytosol | - | k141_98_24 | -
DAGK180: Diacylglycerol kinase (n-C18:0) | 1,2-Diacyl-sn-glycerol (dioctadecanoyl, n-C18:0) + ATP => ADP + H+ + 1,2-dioctadecanoyl-sn-glycerol 3-phosphate | cytosol | - | k141_220_18 | -
CDAPPA181: CDP-Diacylglycerol pyrophostatase (n-C18:1) | CDP-1,2-dioctadec-11-enoylglycerol + H2O => CMP + 2 H+ + 1,2-dioctadec-11-enoyl-sn-glycerol 3-phosphate | cytosol | 3.6.1.26 | k141_13_20 | -
DASYN181: CDP-diacylglycerol synthetase (n-C18:1) | CTP + H+ + 1,2-dioctadec-11-enoyl-sn-glycerol 3-phosphate => CDP-1,2-dioctadec-11-enoylglycerol + Diphosphate | cytosol | 2.7.7.41 | k141_1_31 or k141_35_41 | -
PAPA181: Phosphatidate phosphatase (n-C18:1) | H2O + 1,2-dioctadec-11-enoyl-sn-glycerol 3-phosphate => 1,2-Diacyl-sn-glycerol (dioctadec-11-enoyl, n-C18:1) + Phosphate | cytosol | - | k141_98_24 | -
DAGK181: Diacylglycerol kinase (n-C18:1) | 1,2-Diacyl-sn-glycerol (dioctadec-11-enoyl, n-C18:1) + ATP => ADP + H+ + 1,2-dioctadec-11-enoyl-sn-glycerol 3-phosphate | cytosol | - | k141_220_18 | -

Genes: k141_273_38, k141_273_37, k141_196_55, k141_196_51, k141_212_2, k141_13_51, k141_43_20, k141_196_158, k141_13_20, k141_192_92, k141_196_99, k141_75_37, k141_220_18, k141_173_5, k141_1_31, k141_35_41, k141_220_17, k141_280_55, k141_194_83, k141_194_107, k141_93_53, k141_229_14, k141_77_57, k141_98_24, k141_116_29, k141_207_20, k141_77_53, k141_44_41, k141_275_66